Biosynthesis of ansamycins in Nocardia veterana NBRC 100344
Subsystem of 1206743.4 (emmamglass/ProbioticsAndWomensHealth), a genome-scale metabolic model of Nocardia veterana NBRC 100344. It holds 3 reactions and 6 genes.
The model file names no subsystems; reactions are grouped by the subsystem or pathway that their identifiers have in BiGG, VMH, KEGG or MetaCyc, so a group may be only a fragment of its pathway.
Gene identifiers with a prefix, such as apv:Apar_0129, appear to be sequence matches in KEGG and can belong to other species.

1. 1-deoxy-1-imino-D-erythrose 4-phosphate synthase (rxn38499_c), EC 2.2.1.1
   Aminofructose 6-phosphate + ribose-5-phosphate ⇌ Iminoerythrose 4-phosphate + Sedoheptulose7-phosphate  (cytosol)
   Genes: apv:Apar_0129 or rfa:A3L23_04943 or nno:NONO_c44500

2. S-adenosyl-L-methionine:N-demethylansamitocin-P-3 N-methyltransferase (rxn16697_c), EC 2.1.1.-
   N-demethyl-AP-3 + S-Adenosyl-L-methionine ⇌ C15003P3 + S-Adenosyl-homocysteine + H+  (cytosol)
   Genes: ami:Amir_3182 or apre:CNX65_16190

3. R09854 (rxn16695_c)
   N-desmethyl-4,5-desepoxy-maytansinol + Isobutyryl-CoA ⇌ N-demethyl--4,5-desepoxy-ansamitocin P-3 + CoA  (cytosol)
   Genes: ami:Amir_3191

Genes: apv:Apar_0129, rfa:A3L23_04943, nno:NONO_c44500, ami:Amir_3182, apre:CNX65_16190, ami:Amir_3191